Cardiolipin Biosynthesis CL(14:0/16:0/18:1(9Z)/20:1(13Z)) (SMP0008177, PW009035)

Organism: Saccharomyces cerevisiae
Category: Metabolic

Summary
The biosynthesis of cardiolipin (CL) begins in the endoplasmic reticulum. Glycerone phosphate interacts with an NADPH resulting in the release of NADP and glycerol 3-phosphate. Glycerol 3-phosphate reacts with glycerol-3-phosphate O-acyltransferase resulting in the release of 1-acyl-sn-glycerol 3-phosphate (lysophosphatidic acid or LysoPA). The resulting compound reacts with an acyl-CoA via lysophosphatidate acyltransferase, resulting in the release of a phosphatidic acid (PA or 1,2-diacyl-sn-glycerol 3-phosphate). Phosphatidic acid is transported to the mitochondrial outer membrane. Once in, it gets transported into the mitochondrial inner membrane. The phosphatidic acid reacts with cytidine triphosphate through a phosphatidate cytidyltransferase resulting in the release of a CDP-diacylglycerol (CDP-DG). The resulting compound reacts with a glycerol 3-phosphate through a CDP-diacylglycerol-glycerol-3-phosphate 3-phosphatidyltransferase resulting in the release of cytidine monophosphate and phosphatidylglycerophosphate (PGP). PGP reacts with phosphatidylglycerophosphatase GEP4 resulting in the release of phosphatidylglycerol (PG). PG reacts with a CDP-DG through a cardiolipin synthase resulting in the release of CL and cytidine monophosphate. Cardiolipin remodelling begins with the removal of an acyl chain to form 1-monolysocardiolipin (1-MLCL) via the lipase Cld1p. This is followed by the enzyme Taz1p transferring an acyl chain from a phospholipid (e.g. phosphatidylcholine) to reform cardiolipin.

Steps
1. Hydrogen Ion + Glycerone phosphate + NADPH => NADP + Glycerol 3-phosphate
2. (2E)-Hexadecenoyl-CoA + Glycerol 3-phosphate => Coenzyme A + 1-palmitoylglycerol 3-phosphate; enzyme: Glycerol-3-phosphate O-acyltransferase (GPT2, SCT1)
3. Palmityl-CoA + 1-palmitoylglycerol 3-phosphate => Coenzyme A + PA(14:0/16:0); enzyme: oleoyl-CoA: lysophosphatidate acyltransferase (LOA1, ALE1, TGL4, SLC1, TGL5)
4. Transport: PA(14:0/16:0) [Mitochondrial Outer Membrane] => PA(14:0/16:0) [Inner Membrane]; transporter: Ups1/Mdm35p heterodimer (UPS1, MDM35)
5. Transport: PA(14:0/16:0) [Endoplasmic Reticulum] => PA(14:0/16:0) [Mitochondrial Outer Membrane]; transporter: ERMES COMPLEX (MMM1, MDM12, MDM10, MDM34)
6. Cytidine triphosphate + Hydrogen Ion + PA(14:0/16:0) => CDP-DG(14:0/16:0) + Pyrophosphate; enzyme: Phosphatidate cytidylyltransferase (CDS1, TAM41); EC 2.7.7.41
7. CDP-DG(14:0/16:0) + Glycerol 3-phosphate => PGP(14:0/16:0) + Cytidine monophosphate + Hydrogen Ion; enzyme: CDP-diacylglycerol--glycerol-3-phosphate 3-phosphatidyltransferase (PGS1); EC 2.7.8.5
8. PGP(14:0/16:0) + Water => PG(14:0/16:0) + Phosphate; enzyme: Phosphatidylglycerophosphatase GEP4, mitochondrial (GEP4); EC 3.1.3.27
9. CDP-DG(18:1(9Z)/20:1(13Z)) + PG(14:0/16:0) => Cytidine monophosphate + CL(14:0/16:0/18:1(9Z)/20:1(13Z)) + Hydrogen Ion; enzyme: Cardiolipin synthase (CMP-forming) (CRD1); EC 2.7.8.41
10. CL(14:0/16:0/18:1(9Z)/20:1(13Z)) => CL(14:0/16:0/18:1(9Z)/20:1(13Z)) (the change is not specified)
11. CL(14:0/16:0/18:1(9Z)/20:1(13Z)) => 1-MLCL(0:0/16:0/16:0/16:0); enzyme: lipase Cldp1 (CENPK1137D_3078)
12. 1-MLCL(0:0/16:0/16:0/16:0) => 2-MLCL(16:0/16:0/16:0/0:0)
13. 2-MLCL(16:0/16:0/16:0/0:0) => 2-MLCL(16:0/16:0/16:0/0:0) (the change is not specified)
14. 2-MLCL(16:0/16:0/16:0/0:0) => CL(14:0/16:0/18:1(9Z)/20:1(13Z)); enzyme: transacylase Taz1p (CENPK1137D_1833)

Proteins
Glycerol-3-phosphate O-acyltransferase 2 (GPT2, P36148); Glycerol-3-phosphate O-acyltransferase 1 (SCT1, P32784); acyl-CoA:lyso-phospholipid acyltransferase (ALE1, Q08548); Probable 1-acyl-sn-glycerol-3-phosphate acyltransferase (SLC1, P33333); Lipase 4 (TGL4, P36165); Lysophosphatidic acid:oleoyl-CoA acyltransferase 1 (LOA1, Q06508); Lipase 5 (TGL5, Q12043); CDP-diacylglycerol--glycerol-3-phosphate 3-phosphatidyltransferase (PGS1, P25578); Phosphatidate cytidylyltransferase, mitochondrial (TAM41, P53230); Phosphatidylglycerophosphatase GEP4, mitochondrial (GEP4, P38812); Protein UPS1, mitochondrial (UPS1, Q05776); Mitochondrial distribution and morphology protein 34 (MDM34, P53083); Phosphatidate cytidylyltransferase (CDS1, P38221); Mitochondrial distribution and morphology protein 35 (MDM35, O60200); Maintenance of mitochondrial morphology protein 1 (MMM1, P41800); Mitochondrial distribution and morphology protein 10 (MDM10, P18409); Mitochondrial distribution and morphology protein 12 (MDM12, Q92328); Cardiolipin synthase (CMP-forming) (CRD1, Q07560); lipase Cldp1 (CENPK1137D_3078, N1P9W4); transacylase Taz1p (CENPK1137D_1833, N1NWI7)

Metabolites
(2E)-Hexadecenoyl-CoA; 1-MLCL(0:0/16:0/16:0/16:0); 1-palmitoylglycerol 3-phosphate; 2-MLCL(16:0/16:0/16:0/0:0); CDP-DG(14:0/16:0); CDP-DG(18:1(9Z)/20:1(13Z)); CL(14:0/16:0/18:1(9Z)/20:1(13Z)); Coenzyme A; Cytidine monophosphate; Cytidine triphosphate; Glycerol 3-phosphate; Glycerone phosphate; Hydrogen Ion; NADP; NADPH; PA(14:0/16:0); PG(14:0/16:0); PGP(14:0/16:0); Palmityl-CoA; Phosphate; Pyrophosphate; Water